One subsystem of Model Exported from COBRA Toolbox (emilpaulitz/PCM), a genome-scale metabolic model of Arabidopsis thaliana: 4 reactions and 8 genes.

1. RuBisCO, EC 4.1.1.39
   O2, oxygen + Ribulose 1,5-bisphosphate + 3 rubisco carboxylation/oxygenation constraint => 2 H+, proton + 3-Phosphoglycerate + 2-Phosphoglycolate  (chloroplast)
   Genes: ((lcl_JAHRHJ020000006.1_prot_KAH9311729.1_1429 or lcl_JAHRHJ020000009.1_prot_KAH9302982.1_3129 or rbcL_GeneID:39703879_ribulose) and RBCS1A [At1g67090]) or ((lcl_JAHRHJ020000006.1_prot_KAH9311729.1_1429 or lcl_JAHRHJ020000009.1_prot_KAH9302982.1_3129 or rbcL_GeneID:39703879_ribulose) and RBCS3B [At5g38410]) or ((lcl_JAHRHJ020000006.1_prot_KAH9311729.1_1429 or lcl_JAHRHJ020000009.1_prot_KAH9302982.1_3129 or rbcL_GeneID:39703879_ribulose) and RBCS2B [At5g38420]) or ((lcl_JAHRHJ020000006.1_prot_KAH9311729.1_1429 or lcl_JAHRHJ020000009.1_prot_KAH9302982.1_3129 or rbcL_GeneID:39703879_ribulose) and RBCS1B [At5g38430])
   Rhea 36631, 36632; KEGG R03140; MetaNetX MNXR191183

2. 2-phosphoglycolate phosphohydrolase, EC 3.1.3.18
   H2O, water + 2-Phosphoglycolate => Orthophosphate + Glycolate  (chloroplast)
   Genes: lcl_JAHRHJ020000009.1_prot_KAH9301956.1_2074
   Rhea 14369, 14370; KEGG R01334; MetaNetX MNXR102543

3. D-glycerate:NAD+ 2-oxidoreductase, EC 1.1.1.26, 1.1.1.29, 1.1.1.81
   NADH + Hydroxypyruvate => NAD+ + Glycerate  (chloroplast)
   Rhea 17905, 17906; KEGG R01388; MetaNetX MNXR100325
   Note: Imported from aragem model, gpr from Uniprot

4. GCEA kinase, EC 2.7.1.31
   Adenosine 5-triphosphate + Glycerate => Adenosine 5-diphosphate + H+, proton + 3-Phosphoglycerate  (chloroplast)
   Rhea 23516, 23517; KEGG R01514; MetaNetX MNXR100328

Subsystem: MetaCyc:photorespiration III